# Cardiolipin Biosynthesis CL(18:2(9Z,12Z)/18:0/20:5(5Z,8Z,11Z,14Z,17Z)/18:0) (SMP0657234)

Organism: Rattus norvegicus
Category: Metabolite Pathway / Metabolic
Propagated by homology from SMP0217333

## Summary
Cardiolipin (CL) is an important component of the inner mitochondrial membrane where it constitutes about 20% of the total lipid composition. It is essential for the optimal function of numerous enzymes that are involved in mitochondrial energy metabolism (Wikipedia). Cardiolipin biosynthesis occurs mainly in the mitochondria, but there also exists an alternative synthesis route for CDP-diacylglycerol that takes place in the endoplasmic reticulum. This second route may supplement this pathway. All membrane-localized enzymes are coloured dark green in the image. First, dihydroxyacetone phosphate (or glycerone phosphate) from glycolysis is used by the cytosolic enzyme glycerol-3-phosphate dehydrogenase [NAD(+)] to synthesize sn-glycerol 3-phosphate. Second, the mitochondrial outer membrane enzyme glycerol-3-phosphate acyltransferase esterifies an acyl-group to the sn-1 position of sn-glycerol 3-phosphate to form 1-acyl-sn-glycerol 3-phosphate (lysophosphatidic acid or LPA). Third, the enzyme 1-acyl-sn-glycerol-3-phosphate acyltransferase converts LPA into phosphatidic acid (PA or 1,2-diacyl-sn-glycerol 3-phosphate) by esterifying an acyl-group to the sn-2 position of the glycerol backbone. PA is then transferred to the inner mitochondrial membrane to continue cardiolipin synthesis. Fourth, magnesium-dependent phosphatidate cytidylyltransferase catalyzes the conversion of PA into CDP-diacylglycerol. Fifth, CDP-diacylglycerol--glycerol-3-phosphate 3-phosphatidyltransferase synthesizes phosphatidylglycerophosphate (PGP). Sixth, phosphatidylglycerophosphatase and protein-tyrosine phosphatase dephosphorylates PGP to form phosphatidylglycerol (PG). Last, cardiolipin synthase catalyzes the synthesis of cardiolipin by transferring a phosphatidyl group from a second CDP-diacylglycerol to PG. It requires a divalent metal cation cofactor.

## References
PMID 15057822, PMID 22673903, PMID 15489334, PMID 15632090